One subsystem of LPL_RA11 (Devlin-Moyer/macaw), a genome-scale metabolic model of Lactiplantibacillus plantarum WCFS1: 3 reactions and 3 genes.

1. alanine racemase, EC 5.1.1.1
   L-alanine ⇌ D-alanine  (system)
   Genes: lp_0523

2. aspartate transaminase;aspartate aminotransferase, EC 2.6.1.1
   2-oxoglutarate + L-aspartate ⇌ L-glutamate + oxaloacetate  (system)
   Genes: lp_1739

3. pyruvate kinase, EC 2.7.1.40
   ADP + phosphoenolpyruvate + H+ → ATP + pyruvate  (system)
   Genes: lp_1897

Subsystem: anaerobic energy metabolism (invertebrates, cytosol)